One subsystem of 374931.10 (emmamglass/PATHGENN), a genome-scale metabolic model of Haemophilus influenzae PittGG: 9 reactions and 10 genes.
The model file names no subsystems; reactions are grouped by the subsystem or pathway that their identifiers have in BiGG, VMH, KEGG or MetaCyc, so a group may be only a fragment of its pathway.
Identifiers like hiq:CGSHiGG_00395 are KEGG genes, often of other species, which seem to stand in for this genome's matching genes.

1. 5'-deoxy-5-fluorocytidine aminohydrolase, EC 3.5.4.5
   5'-Deoxy-5-fluorocytidine + H2O + H+ <=> Doxifluridine + NH3  (cytosol)
   Genes: hiq:CGSHiGG_00395 or dau:Daud_2046

2. 5-fluorouridine:phosphate alpha-D-ribosyltransferase, EC 2.4.2.3
   5-FU + Ribose 1-phosphate => 5-Fluorouridine + Phosphate  (cytosol)
   Genes: hiq:CGSHiGG_04195

3. ATP:5-fluorouridine 5'-phosphotransferase, EC 2.7.1.48
   5-Fluorouridine + ATP <=> 5-Fluorouridine monophosphate + ADP + H+  (cytosol)
   Genes: abat:CFX1CAM_0174 or hin:HI0132

4. ATP:5-fluorodeoxyuridine 5'-phosphotransferase, EC 2.7.1.21
   Floxuridine + ATP <=> 5-Fluorodeoxyuridine monophosphate + ADP + H+  (cytosol)
   Genes: hip:CGSHiEE_00345

5. 6-Methylthiopurine 5'-Monophosphate Ribonucleotide:Diphosphate Phospho-D-Ribosyltransferase, EC 2.4.2.8
   6-Methylmercaptopurine + PRPP <=> 6-Methylthioinosine-5'-monophosphate + PPi + H+  (cytosol)
   Genes: hiq:CGSHiGG_09435

6. 6-Thioinosine 5'-Monophosphate:Diphosphate Phospho-D-Ribosyltransferase, EC 2.4.2.8
   Mercaptopurine + PRPP <=> 6-Thioinosine 5'-monophosphate + PPi + H+  (cytosol)
   Genes: hiq:CGSHiGG_09435

7. 6-thioinosine 5'-monophosphate:NAD+ oxidoreductase, EC 1.1.1.205
   6-Thioinosine 5'-monophosphate + H2O + NAD <=> 6-Thioxanthine 5'-monophosphate + NADH + H+  (cytosol)
   Genes: hin:HI0221 or cbla:CBLAS_0458

8. 6-Thioxanthine 5'-Monophosphate:L-Glutamine Amido-Ligase (Amp-Forming), EC 6.3.5.2
   L-Glutamine + 6-Thioxanthine 5'-monophosphate + H2O + ATP <=> 6-Thioguanosine monophosphate + PPi + AMP + L-Glutamate + 3 H+  (cytosol)
   Genes: hiq:CGSHiGG_03740

9. 6-Thioguanosine Monophosphate:Diphosphate Phospho-D-Ribosyltransferase, EC 2.4.2.8
   Thioguanine + PRPP <=> PPi + H+ + 6-Thioguanosine monophosphate  (cytosol)
   Genes: hiq:CGSHiGG_09435

Genes: hiq:CGSHiGG_03740, hiq:CGSHiGG_00395, dau:Daud_2046, abat:CFX1CAM_0174, hin:HI0132, hiq:CGSHiGG_04195, hip:CGSHiEE_00345, hin:HI0221, cbla:CBLAS_0458, hiq:CGSHiGG_09435

Subsystem: Drug metabolism - other enzymes